Citric acid cycle in Blautia torques ERR1022479
Subsystem of AGORA2 Blautia torques ERR1022479, a genome-scale metabolic model of Blautia torques ERR1022479, version 2.01. It holds 10 reactions and 18 genes.

- Citrate + CoA + H+ ⇌ Acetyl-CoA + H2O + Oxaloacetate in the cytosol. Oxaloacetate synthase, reversible (EC 2.3.3.1, 2.3.3.3, 4.1.3.7), encoded by ERR1022479.contigs.RAST.CDS.4039 or ERR1022479.contigs.RAST.CDS.4389 or ERR1022479.contigs.RAST.CDS.3870 or ERR1022479.contigs.RAST.CDS.5617.
- L-malate + NAD+ ⇌ H+ + NADH + Oxaloacetate in the cytosol. Malate Dehydrogenase (EC 1.1.1.299, 1.1.1.37), no gene assigned.
- ATP + Oxaloacetate ⇌ ADP + CO2 + Phosphoenolpyruvate in the cytosol. phosphoenolpyruvate carboxykinase (EC 4.1.1.49), encoded by ERR1022479.contigs.RAST.CDS.3286 or ERR1022479.contigs.RAST.CDS.1516.
- FADH2 + Ubiquinone-8 ⇌ FAD + Ubiquinol-8 in the cytosol. succinate dehyrdogenase (EC 1.3.99.1), encoded by (ERR1022479.contigs.RAST.CDS.3492 or ERR1022479.contigs.RAST.CDS.673) and (ERR1022479.contigs.RAST.CDS.1442 or ERR1022479.contigs.RAST.CDS.3491 or ERR1022479.contigs.RAST.CDS.672).
- Fumarate + Menaquinol 8 → Menaquinone 8 + Succinate in the cytosol. fumarate reductase (EC 1.3.99.1), encoded by (ERR1022479.contigs.RAST.CDS.3492 or ERR1022479.contigs.RAST.CDS.673) or unknown genes and (ERR1022479.contigs.RAST.CDS.5579 or ERR1022479.contigs.RAST.CDS.4331 or ERR1022479.contigs.RAST.CDS.4332) and unknown genes or ((ERR1022479.contigs.RAST.CDS.3492 or ERR1022479.contigs.RAST.CDS.673) and (ERR1022479.contigs.RAST.CDS.3491 or ERR1022479.contigs.RAST.CDS.1442 or ERR1022479.contigs.RAST.CDS.672)).
- FAD + Succinate ⇌ FADH2 + Fumarate in the cytosol. succinate dehydrogenase (EC 1.3.5.2), encoded by ((ERR1022479.contigs.RAST.CDS.672 or ERR1022479.contigs.RAST.CDS.3491 or ERR1022479.contigs.RAST.CDS.1442) and unknown gene and (ERR1022479.contigs.RAST.CDS.3492 or ERR1022479.contigs.RAST.CDS.673)) or (ERR1022479.contigs.RAST.CDS.5579 or ERR1022479.contigs.RAST.CDS.4332 or ERR1022479.contigs.RAST.CDS.4331).
- 2-Demethylmenaquinol 8 + Fumarate → 2-Demethylmenaquinone 8 + Succinate in the cytosol. fumarate reductase (EC 1.3.99.1), encoded by (ERR1022479.contigs.RAST.CDS.3492 or ERR1022479.contigs.RAST.CDS.673) or (unknown gene and (ERR1022479.contigs.RAST.CDS.4331 or ERR1022479.contigs.RAST.CDS.4332 or ERR1022479.contigs.RAST.CDS.5579) and unknown genes or ((ERR1022479.contigs.RAST.CDS.3492 or ERR1022479.contigs.RAST.CDS.673) and (ERR1022479.contigs.RAST.CDS.3491 or ERR1022479.contigs.RAST.CDS.1442 or ERR1022479.contigs.RAST.CDS.672)).
- Ubiquinone-8 + Succinate → Fumarate + Ubiquinol-8 in the cytosol. succinate dehydrogenase (irreversible) (EC 1.3.5.2), encoded by (ERR1022479.contigs.RAST.CDS.673 or ERR1022479.contigs.RAST.CDS.3492) or unknown genes and (ERR1022479.contigs.RAST.CDS.5579 or ERR1022479.contigs.RAST.CDS.4331 or ERR1022479.contigs.RAST.CDS.4332) and unknown gene) or ((ERR1022479.contigs.RAST.CDS.672 or ERR1022479.contigs.RAST.CDS.1442 or ERR1022479.contigs.RAST.CDS.3491) and (ERR1022479.contigs.RAST.CDS.3492 or ERR1022479.contigs.RAST.CDS.673)).
- Fumarate + Ubiquinol-8 → Ubiquinone-8 + Succinate in the cytosol. fumarate reductase (EC 1.3.99.1), no gene assigned.
- Fumarate + H2O ⇌ L-malate in the cytosol. Fumarase (EC 4.2.1.2), encoded by ERR1022479.contigs.RAST.CDS.1952 or ERR1022479.contigs.RAST.CDS.1953 or ERR1022479.contigs.RAST.CDS.997 or ERR1022479.contigs.RAST.CDS.996.

Genes: ERR1022479.contigs.RAST.CDS.3492, ERR1022479.contigs.RAST.CDS.673, ERR1022479.contigs.RAST.CDS.5579, ERR1022479.contigs.RAST.CDS.4331, ERR1022479.contigs.RAST.CDS.4332, ERR1022479.contigs.RAST.CDS.3491, ERR1022479.contigs.RAST.CDS.1442, ERR1022479.contigs.RAST.CDS.672, ERR1022479.contigs.RAST.CDS.1952, ERR1022479.contigs.RAST.CDS.1953, ERR1022479.contigs.RAST.CDS.997, ERR1022479.contigs.RAST.CDS.996, ERR1022479.contigs.RAST.CDS.4039, ERR1022479.contigs.RAST.CDS.4389, ERR1022479.contigs.RAST.CDS.3870, ERR1022479.contigs.RAST.CDS.5617, ERR1022479.contigs.RAST.CDS.3286, ERR1022479.contigs.RAST.CDS.1516